Starch and sucrose metabolism in Salmonella enterica subsp enterica serovar Agona str 02 O 05
Subsystem of AGORA2 Salmonella enterica subsp enterica serovar Agona str 02 O 05, a genome-scale metabolic model of Salmonella enterica subsp enterica serovar Agona str 02 O 05, version 2.01. It holds 24 reactions and 26 genes.

1. Amylomaltase (maltotriose) (AMALT1), EC 2.4.1.25
   Maltose + maltotriose => D-glucose + Maltotetraose  (cytosol)
   Genes: SA02_RS08050

2. beta-glucosidase (methyl-alpha-D-glucoside) (MADGBG), EC 3.2.1.21
   H2O + alpha-Methyl-D-glucoside <=> D-glucose + methanol  (cytosol)
   Genes: WP_000871527.1 or SA02_RS25270

3. beta-glucosidase (MBDGBG), EC 3.2.1.21
   H2O + beta-Methylglucoside <=> D-glucose + methanol  (cytosol)
   Genes: SA02_RS25270 or WP_000871527.1

4. Sucrose:sucrose 1F-beta-D-fructosyltransferase (S1FBFRCTSLT)
   2 Sucrose <=> 1F-beta-D-Fructosylsucrose + D-glucose  (cytosol)
   Genes: WP_006879255.1 or SA02_RS18070

5. Amylomaltase (maltotetraose) (AMALT2), EC 2.4.1.25
   Maltose + Maltotetraose => D-glucose + maltopentaose  (cytosol)
   Genes: SA02_RS08050

6. Amylomaltase (maltopentaose) (AMALT3), EC 2.4.1.25
   Maltose + maltopentaose => D-glucose + Maltohexaose  (cytosol)
   Genes: SA02_RS08050

7. Amylomaltase (maltohexaose) (AMALT4), EC 2.4.1.25
   Maltose + Maltohexaose => D-glucose + maltoheptaose  (cytosol)
   Genes: SA02_RS08050

8. Maltodextrin phosphorylase (maltoheptaose) (MLTP3), EC 2.4.1.1
   maltoheptaose + phosphate <=> D-Glucose 1-phosphate + Maltohexaose  (cytosol)
   Genes: SA02_RS08055 or WP_000082241.1

9. 3 phospho D glyceroyl phosphate alpha D glucose 1 phosphate 6 phosphotransferase (G16BPS)
   3-Phospho-D-glyceroyl phosphate + D-Glucose 1-phosphate <=> 3-Phospho-D-glycerate + Alpha-D-Glucose 1,6-bisphosphate  (cytosol)
   Genes: SA02_RS13135

10. Glucose-1-phosphate cytidylyltransferase (EC 2.7.7.33) (G1PCT)
   CTP + D-Glucose 1-phosphate + H+ <=> CDPglucose + Diphosphate  (cytosol)
   Genes: SA02_RS19405 or WP_000648785.1

11. Maltodextrin phosphorylase (maltopentaose) (MLTP1), EC 2.4.1.1
   maltopentaose + phosphate <=> D-Glucose 1-phosphate + Maltotetraose  (cytosol)
   Genes: WP_000082241.1 or SA02_RS08055

12. Maltodextrin phosphorylase (maltohexaose) (MLTP2), EC 2.4.1.1
   Maltohexaose + phosphate <=> D-Glucose 1-phosphate + maltopentaose  (cytosol)
   Genes: SA02_RS08055 or WP_000082241.1

13. 1,4-beta-D-Glucan glucohydrolase (BGLA), EC 3.2.1.21
   cellobiose + H2O => 2 D-glucose  (cytosol)
   Genes: SA02_RS25270 or WP_000871527.1

14. beta-glucoside kinase, cellobiose kinase (CELLBK)
   ATP + cellobiose => 6-Phospho-beta-D-glucosyl-(1,4)-D-glucose + ADP + H+  (cytosol)
   Genes: WP_001257320.1 or SA02_RS10270

15. glycogen synthase (ADPGlc) (GLCS1), EC 2.4.1.21
   ADP alpha-D-glucoside(2-) => ADP + Glycogen + H+  (cytosol)
   Genes: SA02_RS08150

16. glycogen phosphorylase (GLCP)
   Glycogen + phosphate => D-Glucose 1-phosphate  (cytosol)
   Genes: (WP_000082241.1 or SA02_RS08055) or (WP_000993424.1 or SA02_RS08145)

17. Alpha-Glucosidase (MALT), EC 3.2.1.20
   H2O + Maltose => 2 D-glucose  (cytosol)
   Genes: WP_000107277.1

18. maltose-6-phosphate hydrolase (MALT6PH), EC 3.2.1.122
   H2O + Maltose 6-phosphate => D-Glucose 6-phosphate + D-glucose  (cytosol)

19. alpha,alpha-trehalose-phosphate synthase (UDP-forming) (TRE6PS), EC 2.4.1.15
   D-Glucose 6-phosphate + UDPglucose => H+ + alpha,alpha-Trehalose 6-phosphate + UDP  (cytosol)
   Genes: SA02_RS11515

20. trehalose-6-phosphate hydrolase (TRE6PH), EC 3.2.1.93
   H2O + alpha,alpha-Trehalose 6-phosphate => D-Glucose 6-phosphate + D-glucose  (cytosol)
   Genes: SA02_RS22540

21. trehalose-phosphatase (TRE6PP), EC 3.1.3.12
   H2O + alpha,alpha-Trehalose 6-phosphate => phosphate + Trehalose  (cytosol)
   Genes: SA02_RS11520

22. Alpha, Alpha-Trehalase (TREH), EC 3.2.1.28
   H2O + Trehalose => 2 D-glucose  (cytosol)
   Genes: (WP_000612835.1 or SA02_RS10920 or WP_000934254.1) or SA02_RS08470

23. maltose O-acetyltransferase (MALTATr), EC 2.3.1.79
   Acetyl-CoA + Maltose <=> Acetyl-maltose + CoA  (cytosol)
   Genes: SA02_RS16725 or WP_001278793.1

24. UDPglucose Pyrophosphohydrolase (UDPGP), EC 3.6.1.45, 3.6.1.8, 3.6.1.9
   H2O + UDPglucose => D-Glucose 1-phosphate + 2 H+ + UMP  (cytosol)
   Genes: SA02_RS16615